Ubiquinone and other terpenoid-quinone biosynthesis in Limosilactobacillus fermentum
Subsystem of Lactobacillus fermentum strain SHI-2 (Tjmoutinho/Lactobacillus), a genome-scale metabolic model of Limosilactobacillus fermentum. It holds 10 reactions and 8 genes.
The model file names no subsystems; reactions are grouped by the subsystem or pathway that their identifiers have in BiGG, VMH, KEGG or MetaCyc, so a group may be only a fragment of its pathway.

1. L-Tyrosine:2-oxoglutarate aminotransferase, EC 2.6.1.1, 2.6.1.5, 2.6.1.57
   2-Oxoglutarate + L-Tyrosine ⇌ L-Glutamate + p-hydroxyphenylpyruvate  (cytosol)
   Genes: (1613_._156_._peg_._1509 or 1613_._156_._peg_._1792 or 1613_._156_._peg_._3 or 1613_._156_._peg_._307) or 1613_._156_._peg_._3 or 1613_._156_._peg_._1118

2. (1R,6R)-6-hydroxy-2-succinylcyclohexa-2,4-diene-1-carboxylate hydrolyase (2-succinylbenzoate-forming), EC 4.2.1.113
   SHCHC → H2O + Succinylbenzoate  (cytosol)
   Genes: 1613_._156_._peg_._2017

3. O-Succinylbenzoate:CoA ligase (AMP-forming), EC 6.2.1.26
   ATP + CoA + Succinylbenzoate → PPi + AMP + H+ + Succinylbenzoyl-CoA  (cytosol)
   Genes: 1613_._156_._peg_._1752

4. 4-(2-carboxyphenyl)-4-oxobutanoyl-CoA dehydratase (cyclizing), EC 4.1.3.36
   H+ + Succinylbenzoyl-CoA → H2O + 1,4-Dihydroxy-2-naphthoyl-CoA  (cytosol)
   Genes: 1613_._156_._peg_._1753

5. rxn03397_c, EC 2.1.1.201
   S-Adenosyl-L-methionine + 2-Octaprenyl-6-methoxy-1,4-benzoquinone → S-Adenosyl-homocysteine + H+ + 2-Octaprenyl-3-methyl-6-methoxy-1,4-benzoquinone  (cytosol)

6. 2-Octaprenyl-3-methyl-6-methoxy-1,4-benzoquinone ,NADPH2:oxygen oxidoreductase, EC 1.14.13.-
   NADPH + O2 + H+ + 2-Octaprenyl-3-methyl-6-methoxy-1,4-benzoquinone → H2O + NADP + 2-Octaprenyl-3-methyl-5-hydroxy-6-methoxy-1,4-benzoquinone  (cytosol)

7. 3-demethylubiquinone-9 3-o-methyltransferase, EC 2.1.1.64
   S-Adenosyl-L-methionine + 2-Octaprenyl-3-methyl-5-hydroxy-6-methoxy-1,4-benzoquinone → S-Adenosyl-homocysteine + H+ + Ubiquinone-8  (cytosol)

8. all-trans-octaprenyl-diphosphate:4-hydroxybenzoate 3-octaprenyltransferase, EC 2.5.1.-, 2.5.1.39
   4-Hydroxybenzoate + Farnesylfarnesylgeraniol → PPi + H+ + 3-Octaprenyl-4-hydroxybenzoate  (cytosol)

9. 3-octaprenyl-4-hydroxybenzoate carboxy-lyase, EC 4.1.1.-
   H+ + 3-Octaprenyl-4-hydroxybenzoate → CO2 + 2-Octaprenylphenol  (cytosol)

10. S-adenosyl-L-methionine:3-(all-trans-octaprenyl)benzene-1,2-diol 2-O-methyltransferase, EC 2.1.1.222
   S-Adenosyl-L-methionine + 2-Octaprenyl-6-hydroxyphenol → S-Adenosyl-homocysteine + H+ + 2-Octaprenyl-6-methoxyphenol  (cytosol)